One subsystem of Path2Models BMID000000142686, a genome-scale metabolic model of Chlamydia trachomatis L2b/Ams5: 12 reactions and 4 genes.
The model assigns no subsystems; reactions are grouped by the KEGG pathway of their KEGG reaction, so a group may be only a fragment of its pathway. Arrows are two-way because the pipeline did not curate directions.

- H(+) + 4-Hydroxy-3-polyprenylbenzoate <-> CO(2) + 2-Polyprenylphenol in the intracellular. 4-hydroxy-3-polyprenylbenzoate carboxy-lyase (EC 4.1.1.-), encoded by L2BAMS5_00224.
- H(+) + 4-hydroxy-3-octaprenylbenzoate <-> CO(2) + 2-octaprenylphenol in the intracellular. 3-octaprenyl-4-hydroxybenzoate carboxy-lyase (EC 4.1.1.-), encoded by L2BAMS5_00224 or MetaCyc_GJU4_231_MONOMER.
- 3-(all-trans-octaprenyl)benzene-1,2-diol + H2O + NADP(+) <-> H(+) + 2-octaprenylphenol + dioxygen + NADPH in the intracellular. R04987 (EC 1.14.13.-), no gene assigned.
- H(+) + Phylloquinone + S-adenosyl-L-homocysteine <-> S-adenosyl-L-methionine + demethylphylloquinone in the intracellular. R06859 (EC 2.1.1.163), encoded by L2BAMS5_00447.
- H(+) + S-adenosyl-L-homocysteine + Menaquinone <-> S-adenosyl-L-methionine + 2-Demethylmenaquinone in the intracellular. S-adenosyl-L-methione:demethylmenaquinone methyltransferase (EC 2.1.1.163), encoded by L2BAMS5_00447.
- S-adenosyl-L-homocysteine + 2-Polyprenyl-3-methyl-6-methoxy-1,4-benzoquinone <-> S-adenosyl-L-methionine + 2-Polyprenyl-6-methoxy-1,4-benzoquinone in the intracellular. R08774 (EC 2.1.1.201), encoded by L2BAMS5_00447.
- H(+) + S-adenosyl-L-homocysteine + 2-Octaprenyl-3-methyl-6-methoxy-1,4-benzoquinone <-> S-adenosyl-L-methionine + 6-methoxy-2-octaprenyl-1,4-benzoquinone in the intracellular. methyltransferase (EC 2.1.1.163, 2.1.1.201), encoded by L2BAMS5_00447.
- H(+) + 2-methoxy-6-(all-trans-octaprenyl)phenol + S-adenosyl-L-homocysteine <-> S-adenosyl-L-methionine + 3-(all-trans-octaprenyl)benzene-1,2-diol in the intracellular. S-adenosyl-L-methionine:3-(all-trans-octaprenyl)benzene-1,2-diol 2-O-methyltransferase (EC 2.1.1.222, 2.1.1.64), no gene assigned.
- H(+) + diphosphate(3-) + 4-Hydroxy-3-polyprenylbenzoate <-> 4-hydroxybenzoate + all-trans-Polyprenyl diphosphate in the intracellular. Polyisopentenylpyrolinate:4-hydroxybenzoate nonaprenyltransferase (EC 2.5.1.-, 2.5.1.39), encoded by L2BAMS5_00223.
- 4-hydroxybenzoate + all-trans-Octaprenyl diphosphate <-> diphosphate(3-) + 4-hydroxy-3-octaprenylbenzoate in the intracellular. all-trans-octaprenyl-diphosphate:4-hydroxybenzoate 3-octaprenyltransferase (EC 2.5.1.-, 2.5.1.39), encoded by L2BAMS5_00223.
- all-trans-Hexaprenyl diphosphate + 4-hydroxybenzoate <-> diphosphate(3-) + 3-hexaprenyl-4-hydroxybenzoate in the intracellular. R05616 (EC 2.5.1.-, 2.5.1.39), no gene assigned.
- H(+) + diphosphate(3-) + nonaprenyl-4-hydroxybenzoate <-> 4-hydroxybenzoate + Solanesyl diphosphate in the intracellular. solanesyl-diphosphate:4-hydroxybenzoate nonaprenyltransferase (EC 2.5.1.39), no gene assigned.

Subsystem: Ubiquinone and other terpenoid-quinone biosynthesis